Cell wall biosynthesis in Enterococcus faecalis UAA1014
Subsystem of AGORA2 Enterococcus faecalis UAA1014, a genome-scale metabolic model of Enterococcus faecalis UAA1014, version 2.01. It holds 64 reactions and 31 genes.

reaction | equation | compartment | EC | gene rule | PMID
CDP-glycerol polyglycerophosphate glycerophosphotransferase | N-Acetyl-beta-D-mannosaminyl-1,4-N-acetyl-D- glucosaminyldiphosphoundecaprenol + 45 CDPglycerol ⇌ 45 CMP + 45 H+ + Prenol-45n teichoic acid | cytosol | - | U9O_RS09180 and U9O_RS14060 | -
D-alanine-polyphosphoribitol ligase | 45 D-alanine + 45 ATP + Prenol-45n teichoic acid → 45 AMP + 45 H2O + 45 Diphosphate + Prenol-45n teichoic acid-alanine substituted | cytosol | - | U9O_RS15090 and U9O_RS15095 and U9O_RS15085 and U9O_RS15100 | -
Teichoic acid D-alanine substituted export | Peptidoglycan polymer (n-1 subunits) + Prenol-45n teichoic acid-alanine substituted ⇌ glycerol teichoic acid (n=45), linked, D-ala substituted + Undecaprenyl phosphate | cytosol | - | (U9O_RS13120 or U9O_RS14025) and (U9O_RS13125 or U9O_RS14020) | -
UDP-N-acetylglucosamine:undecaprenylphosphate N-acetylglucosamine -1-phosphate transferase | UDP-N-acetyl-alpha-D-glucosamine(2-) + Undecaprenyl phosphate → UMP + Undecaprenyl diphospho N-acetyl-glucosamine | cytosol | 2.7.8.33 | U9O_RS13180 | -
Minor teichoic acid synthesis (n=30) | H2O + 30 UDP-N-acetyl-D-galactosamine(2-) + 30 UDPglucose ⇌ minor teichoic acid (acetylgalactosamine glucose phosphate, n=30) + 30 UDP + 30 UMP | cytosol | - | - | -
phospho-N-acetylmuramoyl-pentapeptide-transferase (gamma-glutamate) | UDP-N-acetylmuramoyl-L-alanyl-gamma-D-glutamyl-L-lysyl-D-alanyl-D-alanine + Undecaprenyl phosphate → Undecaprenyl-diphospho-N-acetylmuramoyl-L-alanyl-gamma-D-glutamyl-L-lysyl-D-alanyl-D-alanine + UMP | cytosol | 2.7.8.13 | U9O_RS07960 | -
UDP-N-acetylglucosamine-N-acetylmuramyl-(pentapeptide)pyrophosphoryl-undecaprenol N-acetylglucosamine transferase | Undecaprenyl-diphospho-N-acetylmuramoyl-L-alanyl-gamma-D-glutamyl-L-lysyl-D-alanyl-D-alanine + UDP-N-acetyl-alpha-D-glucosamine(2-) → H+ + Undecaprenyl-diphospho-N-acetylmuramoyl-(N-acetylglucosamine)-L-alanyl-gamma-D-glutamyl-L-lysyl-D-alanyl-D-alanine + UDP | cytosol | 2.4.1.227 | U9O_RS07970 | -
glutamine synthetase (uaaGgla) | ATP + Ammonium + Undecaprenyl-diphospho-N-acetylmuramoyl-(N-acetylglucosamine)-L-alanyl-gamma-D-glutamyl-L-lysyl-D-alanyl-D-alanine → ADP + H+ + phosphate + Undecaprenyl-diphospho-N-acetylmuramoyl-(N-acetylglucosamine)-L-alanyl-D-isoglutaminyl-L-lysyl-D-alanyl-D-alanine | cytosol | 6.3.1.2 | U9O_RS12995 | -
phospho-N-acetylmuramoyl-pentapeptide-transferase (meso-2,6-diaminopimelate) | Undecaprenyl phosphate + UDP-N-acetylmuramoyl-L-alanyl-D-glutamyl-meso-2,6-diaminopimeloyl-D-alanyl-D-alanine → Undecaprenyl-diphospho-N-acetylmuramoyl-L-alanyl-D-glutamyl-meso-2,6-diaminopimeloyl-D-alanyl-D-alanine + UMP | cytosol | 2.7.8.13 | U9O_RS07960 | -
UDP-N-acetylglucosamine-N-acetylmuramyl-(pentapeptide)pyrophosphoryl-undecaprenol N-acetylglucosamine transferase | UDP-N-acetyl-alpha-D-glucosamine(2-) + Undecaprenyl-diphospho-N-acetylmuramoyl-L-alanyl-D-glutamyl-meso-2,6-diaminopimeloyl-D-alanyl-D-alanine → H+ + Undecaprenyl-diphospho-N-acetylmuramoyl-(N-acetylglucosamine)-L-ala-D-glu-meso-2,6-diaminopimeloyl-D-ala-D-ala + UDP | cytosol | 2.4.1.227 | U9O_RS07970 | -
glutamine synthetase (uaagmda) | ATP + Ammonium + Undecaprenyl-diphospho-N-acetylmuramoyl-(N-acetylglucosamine)-L-ala-D-glu-meso-2,6-diaminopimeloyl-D-ala-D-ala → ADP + H+ + phosphate + Undecaprenyl-diphospho-N-acetylmuramoyl-(N-acetylglucosamine)-L-alanyl-D-glutaminyl-meso-2,6-diaminopimeloyl-D-alanyl-D-alanine | cytosol | 6.3.1.2 | U9O_RS12995 | -
Peptidoglycan subunit synthesis | Peptidoglycan polymer (n-1 subunits) + H+ + Undecaprenyl-diphospho-N-acetylmuramoyl-(N-acetylglucosamine)-L-ala-D-glu-meso-2,6-diaminopimeloyl-D-ala-D-ala → Peptidoglycan polymer (n subunits) + CO2 + Undecaprenyl diphosphate | cytosol | - | U9O_RS06500 or U9O_RS11650 or U9O_RS09060 | -
undecaprenyl-diphosphatase | H2O + Undecaprenyl diphosphate → H+ + phosphate + Undecaprenyl phosphate | cytosol | 3.6.1.27 | U9O_RS17480 or U9O_RS13815 | -
Teichoic acid glucose substituted export | Peptidoglycan polymer (n-1 subunits) + Prenol-45n teichoic acid-glucose substituted ⇌ glycerol teichoic acid (n=45), linked, glucose substituted + Undecaprenyl phosphate | cytosol | - | (U9O_RS13120 or U9O_RS14025) and (U9O_RS13125 or U9O_RS14020) | -
Teichoic acid unsubstituted export | Peptidoglycan polymer (n-1 subunits) + Prenol-45n teichoic acid ⇌ glycerol teichoic acid (n=45), linked, unsubstituted + Undecaprenyl phosphate | cytosol | - | (U9O_RS13120 or U9O_RS14025) and (U9O_RS13125 or U9O_RS14020) | -
Polyglycerol-phosphate alpha-glucosyltransferase | Prenol-45n teichoic acid + 45 UDPglucose ⇌ 45 H+ + Prenol-45n teichoic acid-glucose substituted + 45 UDP | cytosol | - | - | -
Ethanolamine ammonia-lyase | Ethanolamine → Acetaldehyde + Ammonium | cytosol | 4.3.1.7 | U9O_RS11135 or U9O_RS11130 | -
glucosamine-1-phosphate N-acetyltransferase | Acetyl-CoA + D-Glucosamine 1-phosphate → N-Acetyl-D-glucosamine 1-phosphate + CoA + H+ | cytosol | 2.3.1.157 | 1158546.3.203_5_4.peg | -
glutamine synthetase (uaaAgld) | ATP + Ammonium + Undecaprenyl-diphospho-N-acetylmuramoyl-(N-acetylglucosamine)-L-alanyl-D-glutamyl-L-lysyl-D-alanyl-D-alanine → ADP + H+ + phosphate + Undecaprenyl-diphospho-N-acetylmuramoyl-(N-acetylglucosamine)-L-alanyl-D-glutaminyl-L-lysyl-D-alanyl-D-alanine | cytosol | 6.3.1.2 | U9O_RS12995 | -
Hexadecanoyl(palmitoyl)-glycerol-3-phosphate O-acyltransferase | Glycerol 3-phosphate + fa6coa,Iso-C16:0 CoA Isohexadecanoyl-CoA ⇌ 1-hexadecanoyl-sn-glycerol 3-phosphate + CoA | cytosol | - | U9O_RS16550 and unknown gene | -
isoheptadecanoyl-UDP-glucosyltransferase (monoglucosyl) | 1,2-Diisoheptadecanoyl-sn-glycerol + UDPglucose ⇌ H+ + Monoglucosyl-1,2 diisoheptadecanoylglycerol + UDP | cytosol | - | - | -
isoheptadecanoyl-UDP-glucosyltransferase (diglucosyl) | Monoglucosyl-1,2 diisoheptadecanoylglycerol + UDPglucose ⇌ Diglucosyl-1,2 diisoheptadecanoylglycerol + H+ + UDP | cytosol | - | - | -
isoheptadecanoyl-lipoteichoic acid synthesis (n=24), linked, unsubstituted | 24 CDPglycerol + Diglucosyl-1,2 diisoheptadecanoylglycerol ⇌ 24 CMP + 24 H+ + Isoheptadecanoyllipoteichoic acid (n=24), linked, unsubstituted | cytosol | 2.7.8.12 | U9O_RS14060 | -
Isoheptadecanoyl-lipoteichoic acid synthesis n=24 linked glucose substituted | Isoheptadecanoyllipoteichoic acid (n=24), linked, unsubstituted + 24 UDPglucose ⇌ 24 H+ + Isoheptadecanoyllipoteichoic acid (n=24), linked, glucose substituted + 24 UDP | cytosol | - | - | -
Isoheptadecanoyl-lipoteichoic acid synthesis n=24 unlinked D-alanine substituted | 24 D-alanine + 24 ATP + Isoheptadecanoyllipoteichoic acid (n=24), linked, unsubstituted → 24 AMP + 24 H2O + Isoheptadecanoyllipoteichoic acid (n=24), linked, D-alanine substituted + 24 Diphosphate | cytosol | - | U9O_RS15085 | -
isoheptadecanoyl-lipoteichoic acid synthesis (n=24), linked, N-acetylglucosamine substituted | Isoheptadecanoyllipoteichoic acid (n=24), linked, unsubstituted + 24 UDP-N-acetyl-alpha-D-glucosamine(2-) ⇌ 24 H+ + Isoheptadecanoyllipoteichoic acid (n=24), linked, N-acetyl-D-glucosamine + 24 UDP | cytosol | 2.7.8.- | U9O_RS13180 | -
phosphoglucosamine mutase | D-Glucosamine 1-phosphate ⇌ D-Glucosamine 6-phosphate | cytosol | 5.4.2.10 | 1158546.3.1935_3.peg or 1158546.3.2090_3.peg or 1158546.3.666_3.peg | -
Stearoyl-glycerol-3-phosphate O-acyltransferase | Glycerol 3-phosphate + Stearoyl-CoA (n-C18:0CoA) → 1-octadecanoyl-sn-glycerol 3-phosphate + CoA | cytosol | - | unknown gene and U9O_RS16550 | -
Stearoyl-UDP-glucosyltransferase monoglucosyl | 1,2-Diacyl-sn-glycerol (dioctadecanoyl, n-C18:0) + UDPglucose → H+ + Monoglucosyl-1,2 distearoylglycerol + UDP | cytosol | - | - | -
Stearoyl-UDP-glucosyltransferase diglucosyl | Monoglucosyl-1,2 distearoylglycerol + UDPglucose → Diglucosyl-1,2 distearoylglycerol + H+ + UDP | cytosol | - | - | -
stearoyl-lipoteichoic acid synthesis (n=24), linked, unsubstituted | 24 CDPglycerol + Diglucosyl-1,2 distearoylglycerol ⇌ 24 CMP + 24 H+ + Stearoyllipoteichoic acid (n=24), linked, unsubstituted | cytosol | 2.7.8.12 | U9O_RS14060 | -
Stearoyl-lipoteichoic acsd synthesis n=24 linked glucose substituted | Stearoyllipoteichoic acid (n=24), linked, unsubstituted + 24 UDPglucose ⇌ 24 H+ + Stearoyllipoteichoic acid (n=24), linked, glucose substituted + 24 UDP | cytosol | - | - | -
Stearoyl-lipoteichoic acid synthesis n=24 unlinked D-alanine substituted | 24 D-alanine + 24 ATP + Stearoyllipoteichoic acid (n=24), linked, unsubstituted → 24 AMP + 24 H2O + 24 Diphosphate + Stearoyllipoteichoic acid (n=24), linked, D-alanine substituted | cytosol | - | U9O_RS15085 | -
stearoyl-lipoteichoic acid synthesis (n=24), linked, N-acetylglucosamine substituted | Stearoyllipoteichoic acid (n=24), linked, unsubstituted + 24 UDP-N-acetyl-alpha-D-glucosamine(2-) ⇌ 24 H+ + Stearoyllipoteichoic acid (n=24), linked, N-acetyl-D-glucosamine + 24 UDP | cytosol | 2.7.8.- | U9O_RS13180 | -
Tetradecanoyl-CoA(myristoyl)-glycerol-3-phosphate O-acyltransferase | Glycerol 3-phosphate + Tetradecanoyl-CoA (n-C14:0CoA) ⇌ 1-tetradecanoyl-sn-glycerol 3-phosphate + CoA | cytosol | - | unknown gene and U9O_RS16550 | -
DTDP-4-Dehydrorhamnose 3, 5-Epimerase | dTDP-4-dehydro-6-deoxy-alpha-D-glucose(2-) → dTDP-4-dehydro-6-deoxy-L-mannose(2-) | cytosol | 5.1.3.13 | U9O_RS13155 | -
myristoyl-lipoteichoic acid synthesis (n=24), linked, unsubstituted | 24 CDPglycerol + Diglucosyl-1,2 dimyristoylglycerol ⇌ 24 CMP + 24 H+ + Myristoyllipoteichoic acid (n=24), linked, unsubstituted | cytosol | 2.7.8.12 | U9O_RS14060 | -
Myristoyl-lipoteichoic acid synthesis n=24 unlinked D-alanine substituted | 24 D-alanine + 24 ATP + Myristoyllipoteichoic acid (n=24), linked, unsubstituted → 24 AMP + 24 H2O + Myristoyllipoteichoic acid (n=24), linked, D-alanine substituted + 24 Diphosphate | cytosol | - | U9O_RS15085 | -
myristoyl-lipoteichoic acid synthesis (n=24), linked, N-acetylglucosamine substituted | Myristoyllipoteichoic acid (n=24), linked, unsubstituted + 24 UDP-N-acetyl-alpha-D-glucosamine(2-) ⇌ 24 H+ + Myristoyllipoteichoic acid (n=24), linked, N-acetyl-D-glucosamine + 24 UDP | cytosol | 2.7.8.- | U9O_RS13180 | -
palmitoyl-lipoteichoic acid synthesis (n=24), linked, unsubstituted | 24 CDPglycerol + Diglucosyl-1,2 dipalmitoylglycerol ⇌ 24 CMP + 24 H+ + Palmitoyllipoteichoic acid (n=24), linked, unsubstituted | cytosol | 2.7.8.12 | U9O_RS14060 | -
Palmitoyl-lipoteichoic acid synthesis n=24 unlinked D-alanine substituted | 24 D-alanine + 24 ATP + Palmitoyllipoteichoic acid (n=24), linked, unsubstituted → 24 AMP + 24 H2O + Palmitoyllipoteichoic acid (n=24), linked, D-alanine substituted + 24 Diphosphate | cytosol | - | U9O_RS15085 | -
palmitoyl-lipoteichoic acid synthesis (n=24), linked, N-acetylglucosamine substituted | Palmitoyllipoteichoic acid (n=24), linked, unsubstituted + 24 UDP-N-acetyl-alpha-D-glucosamine(2-) ⇌ 24 H+ + Palmitoyllipoteichoic acid (n=24), linked, N-acetyl-D-glucosamine + 24 UDP | cytosol | 2.7.8.- | U9O_RS13180 | -
anteisopentadecanoyl-lipoteichoic acid synthesis (n=24), linked, unsubstituted | 24 CDPglycerol + Diglucosyl-1,2 dianteisopentadecanoylglycerol ⇌ Anteisopentadecanoyllipoteichoic acid (n=24), linked, unsubstituted + 24 CMP + 24 H+ | cytosol | 2.7.8.12 | U9O_RS14060 | -
Anteisopentadecanoyl-lipoteichoic acid synthesis n=24 unlinked D-alanine substituted | Anteisopentadecanoyllipoteichoic acid (n=24), linked, unsubstituted + 24 D-alanine + 24 ATP → Anteisopentadecanoyllipoteichoic acid (n=24), linked, D-alanine substituted + 24 AMP + 24 H2O + 24 Diphosphate | cytosol | - | U9O_RS15085 | -
anteisopentadecanoyl-lipoteichoic acid synthesis (n=24), linked, N-acetylglucosamine substituted | Anteisopentadecanoyllipoteichoic acid (n=24), linked, unsubstituted + 24 UDP-N-acetyl-alpha-D-glucosamine(2-) ⇌ Anteisopentadecanoyllipoteichoic acid (n=24), linked, N-acetyl-D-glucosamine + 24 H+ + 24 UDP | cytosol | 2.7.8.- | U9O_RS13180 | -
anteisoheptadecanoyl-lipoteichoic acid synthesis (n=24), linked, unsubstituted | 24 CDPglycerol + Diglucosyl-1,2 dianteisoheptadecanoylglycerol ⇌ Anteisoheptadecanoyllipoteichoic acid (n=24), linked, unsubstituted + 24 CMP + 24 H+ | cytosol | 2.7.8.12 | U9O_RS14060 | -
Anteisoheptadecanoyl-lipoteichoic acid synthesis n=24 linked glucose substituted | Anteisoheptadecanoyllipoteichoic acid (n=24), linked, unsubstituted + 24 UDPglucose ⇌ Anteisoheptadecanoyllipoteichoic acid (n=24), linked, glucose substituted + 24 H+ + 24 UDP | cytosol | - | - | -
Anteisoheptadecanoyl-lipoteichoic acid synthesis n=24 unlinked D-alanine substituted | Anteisoheptadecanoyllipoteichoic acid (n=24), linked, unsubstituted + 24 D-alanine + 24 ATP → Anteisoheptadecanoyllipoteichoic acid (n=24), linked, D-alanine substituted + 24 AMP + 24 H2O + 24 Diphosphate | cytosol | - | U9O_RS15085 | -
anteisoheptadecanoyl-lipoteichoic acid synthesis (n=24), linked, N-acetylglucosamine substituted | Anteisoheptadecanoyllipoteichoic acid (n=24), linked, unsubstituted + 24 UDP-N-acetyl-alpha-D-glucosamine(2-) ⇌ Anteisoheptadecanoyllipoteichoic acid (n=24), linked, N-acetyl-D-glucosamine + 24 H+ + 24 UDP | cytosol | 2.7.8.- | U9O_RS13180 | -
isotetradecanoyl-lipoteichoic acid synthesis (n=24), linked, unsubstituted | 24 CDPglycerol + Diglucosyl-1,2 diisotetradecanoylglycerol ⇌ 24 CMP + 24 H+ + Isotetradecanoyllipoteichoic acid (n=24), linked, unsubstituted | cytosol | 2.7.8.12 | U9O_RS14060 | -
Isotetradecanoyl-lipoteichoic acid synthesis n=24 unlinked D-alanine substituted | 24 D-alanine + 24 ATP + Isotetradecanoyllipoteichoic acid (n=24), linked, unsubstituted → 24 AMP + 24 H2O + Isotetradecanoyllipoteichoic acid (n=24), linked, D-alanine substituted + 24 Diphosphate | cytosol | - | U9O_RS15085 | -
isotetradecanoyl-lipoteichoic acid synthesis (n=24), linked, N-acetylglucosamine substituted | Isotetradecanoyllipoteichoic acid (n=24), linked, unsubstituted + 24 UDP-N-acetyl-alpha-D-glucosamine(2-) ⇌ 24 H+ + Isotetradecanoyllipoteichoic acid (n=24), linked, N-acetyl-D-glucosamine + 24 UDP | cytosol | 2.7.8.- | U9O_RS13180 | -
isopentadecanoyl-lipoteichoic acid synthesis (n=24), linked, unsubstituted | 24 CDPglycerol + Diglucosyl-1,2 diisopentadecanoylglycerol ⇌ 24 CMP + 24 H+ + Isopentadecanoyllipoteichoic acid (n=24), linked, unsubstituted | cytosol | 2.7.8.12 | U9O_RS14060 | -
Isopentadecanoyl-lipoteichoic acid synthesis n=24 unlinked D-alanine substituted | 24 D-alanine + 24 ATP + Isopentadecanoyllipoteichoic acid (n=24), linked, unsubstituted → 24 AMP + 24 H2O + Isopentadecanoyllipoteichoic acid (n=24), linked, D-alanine substituted + 24 Diphosphate | cytosol | - | U9O_RS15085 | -
isopentadecanoyl-lipoteichoic acid synthesis (n=24), linked, N-acetylglucosamine substituted | Isopentadecanoyllipoteichoic acid (n=24), linked, unsubstituted + 24 UDP-N-acetyl-alpha-D-glucosamine(2-) ⇌ 24 H+ + Isopentadecanoyllipoteichoic acid (n=24), linked, N-acetyl-D-glucosamine + 24 UDP | cytosol | 2.7.8.- | U9O_RS13180 | -
isohexadecanoyl-lipoteichoic acid synthesis (n=24), linked, unsubstituted | 24 CDPglycerol + Diglucosyl-1,2 diisohexadecanoylglycerol ⇌ 24 CMP + 24 H+ + Isohexadecanoyllipoteichoic acid (n=24), linked, unsubstituted | cytosol | 2.7.8.12 | U9O_RS14060 | -
Isohexadecanoyl-lipoteichoic acid synthesis n=24 unlinked D-alanine substituted | 24 D-alanine + 24 ATP + Isohexadecanoyllipoteichoic acid (n=24), linked, unsubstituted → 24 AMP + 24 H2O + Isohexadecanoyllipoteichoic acid (n=24), linked, D-alanine substituted + 24 Diphosphate | cytosol | - | U9O_RS15085 | -
isohexadecanoyl-lipoteichoic acid synthesis (n=24), linked, N-acetylglucosamine substituted | Isohexadecanoyllipoteichoic acid (n=24), linked, unsubstituted + 24 UDP-N-acetyl-alpha-D-glucosamine(2-) ⇌ 24 H+ + Isohexadecanoyllipoteichoic acid (n=24), linked, N-acetyl-D-glucosamine + 24 UDP | cytosol | 2.7.8.- | U9O_RS13180 | -
UDP-N-acetylenolpyruvoylglucosamine reductase | H+ + NADPH + UDP-N-acetyl-3-O-(1-carboxyvinyl)-D-glucosamine → NADP+ + UDP-N-acetylmuramate | cytosol | 1.1.1.158 | U9O_RS15025 | -
UDP-N-acetylmuramoyl-L-alanine synthetase | L-alanine + ATP + UDP-N-acetylmuramate → ADP + H+ + phosphate + UDP-N-acetylmuramoyl-L-alanine | cytosol | 6.3.2.8 | U9O_RS12095 | -
UDP-N-acetylmuramoyl-L-alanyl-D-glutamate synthetase | ATP + D-Glutamate + UDP-N-acetylmuramoyl-L-alanine → ADP + H+ + phosphate + UDP-N-acetylmuramoyl-L-alanyl-D-glutamate | cytosol | 6.3.2.9 | U9O_RS07965 | -
UDP-N-acetylmuramoyl-L-alanyl-D-glutamyl-meso-2,6-diaminopimelate synthetase | meso-2,6-Diaminoheptanedioate + ATP + UDP-N-acetylmuramoyl-L-alanyl-D-glutamate → ADP + H+ + phosphate + UDP-N-acetylmuramoyl-L-alanyl-D-gamma-glutamyl-meso-2,6-diaminopimelate | cytosol | 6.3.2.13 | - | -
UDP-N-acetylmuramoyl-L-alanyl-D-glutamyl-meso-2,6-diaminopimeloyl-D-alanyl-D-alanine synthetase | D-Alanyl-D-alanine + ATP + UDP-N-acetylmuramoyl-L-alanyl-D-gamma-glutamyl-meso-2,6-diaminopimelate → ADP + H+ + phosphate + UDP-N-acetylmuramoyl-L-alanyl-D-glutamyl-meso-2,6-diaminopimeloyl-D-alanyl-D-alanine | cytosol | 6.3.2.15 | - | -
Undecaprenyl diphosphate synthase | Farnesyl diphosphate + 8 Isopentenyl diphosphate → 8 Diphosphate + Undecaprenyl diphosphate | cytosol | 2.5.1.31 | U9O_RS14070 | -

Genes: U9O_RS13180, U9O_RS15090, U9O_RS15095, U9O_RS15085, U9O_RS15100, U9O_RS09180, U9O_RS14060, U9O_RS11135, U9O_RS11130, 1158546.3.203_5_4.peg, U9O_RS12995, U9O_RS16550, U9O_RS07960, U9O_RS06500, U9O_RS11650, U9O_RS09060, 1158546.3.1935_3.peg, 1158546.3.2090_3.peg, 1158546.3.666_3.peg, U9O_RS13155, U9O_RS13120, U9O_RS14025, U9O_RS13125, U9O_RS14020, U9O_RS07970, U9O_RS07965, U9O_RS12095, U9O_RS15025, U9O_RS17480, U9O_RS13815, U9O_RS14070